N-glycan degradation in Streptococcus mitis B6
Subsystem of AGORA2 Streptococcus mitis B6, a genome-scale metabolic model of Streptococcus mitis B6, version 2.01. It holds 5 reactions and 7 genes.

1. CMP-N-acetylneuraminate:alpha-N-acetylneuraminyl-2,3-beta-D-galactoside alpha-2,8-N-acetylneuraminyltransferase
   CMP-N-acetyl-beta-neuraminate(2-) + alpha-N-acetylneuraminosyl-(2->3)-beta-D-galactosyl-(1->4)-beta-D-glucosylceramide(1-) <=> CMP + GD3 + H+  (cytosol)
   Genes: smi_1016

2. CMP-N-acetylneuraminate:alpha-N-acetylneuraminyl-2,3-beta-D-galactoside alpha-2,8-N-acetylneuraminyltransferase
   alpha-N-Acetylneuraminyl-2,3-beta-D-galactosyl-R + CMP-N-acetyl-beta-neuraminate(2-) <=> alpha-N-Acetylneuraminyl-2,8-alpha-N-acetylneuraminyl-2,3-beta-D- galactosyl-R + CMP + H+  (cytosol)
   Genes: smi_1016

3. Acylneuraminyl hydrolase
   N-acetylneuraminate + GT1b <=> GQ1 + H2O  (cytosol)
   Genes: smi_1851

4. Acylneuraminyl hydrolase
   N-acetylneuraminate + D-galactosyl-N-acylsphingosine + H+ <=> N-Acetylneuraminyl-Galactosylceramide + H2O  (cytosol)
   Genes: smi_1851

5. D-Galactosyl-N-acetyl-D-galactosaminyl-(N-acetylneuraminyl)-D- galactosyl-D-glucosylceramide galactohydrolase
   ganglioside GM1 + H2O <=> N-Acetyl-D-galactosaminyl-1,4-beta-N-acetylneuraminyl-2,3-alpha-D- galactosyl-1,4-beta-D-glucosylceramide + D-Galactose  (cytosol)
   Genes: smi_2020 or smi_1534 or smi_0079 or YP_003446636.1 or smi_2021

Genes: smi_1016, smi_1851, smi_2020, smi_1534, smi_0079, YP_003446636.1, smi_2021